Selenocompound metabolism - Burkholderia cenocepacia DDS 22E-1
KEGG pathway bcen00450
Organism: Burkholderia cenocepacia DDS 22E-1 (Prokaryotes > Bacteria > Betaproteobacteria > Burkholderia)
Genes are placed on KEGG's reference pathway by orthology. The organism may not use every step.
Class: Metabolism > Metabolism of other amino acids

Reactions:
  L-Selenocysteine => L-Alanine + Hydrogen selenide. L-Selenocysteine + Reduced acceptor <=> Hydrogen selenide + L-Alanine + Acceptor (R03599, EC 4.4.1.16). Catalysed by cysteine desulfurase / selenocysteine lyase: sufS (DM39_4622), DM39_4364.
  Hydrogen selenide => Selenophosphoric acid. ATP + Hydrogen selenide + H2O <=> AMP + Selenophosphoric acid + Orthophosphate (R03595, EC 2.7.9.3). Catalysed by selenide, water dikinase: selD (DM39_5279).
  L-Seryl-tRNA(Sec) + Selenophosphoric acid => L-Selenocysteinyl-tRNA(Sec). L-Seryl-tRNA(Sec) + Selenophosphoric acid <=> L-Selenocysteinyl-tRNA(Sec) + Orthophosphate (R08219, EC 2.9.1.1). Catalysed by L-seryl-tRNA(Ser) seleniumtransferase: selA (DM39_3934).
  Selenate => Adenylyl selenate. ATP + Selenate <=> Diphosphate + Adenylyl selenate (R04929, EC 2.7.7.4). Catalysed by bifunctional enzyme CysN/CysC: cysC (DM39_2268); sulfate adenylyltransferase subunit 1: cysN (DM39_2559); sulfate adenylyltransferase subunit 2: cysD (DM39_2267), cysD (DM39_2560).
  L-Selenocystathionine => Selenohomocysteine. L-Selenocystathionine + H2O <=> Selenohomocysteine + Ammonia + Pyruvate (R04941, EC 4.4.1.13). Catalysed by cysteine-S-conjugate beta-lyase: metC (DM39_1741), metC (DM39_5729).
  Selenohomocysteine => L-Selenomethionine. Selenohomocysteine + 5-Methyltetrahydropteroyltri-L-glutamate <=> L-Selenomethionine + Tetrahydropteroyltri-L-glutamate (R09365, EC 2.1.1.13, 2.1.1.14). Catalysed by 5-methyltetrahydrofolate--homocysteine methyltransferase: DM39_3004, metH (DM39_3005); 5-methyltetrahydropteroyltriglutamate--homocysteine methyltransferase: metE (DM39_5358).
  L-Selenomethionine => Selenomethionyl-tRNA(Met). ATP + L-Selenomethionine + tRNA(Met) <=> AMP + Diphosphate + Selenomethionyl-tRNA(Met) (R04773, EC 6.1.1.10). Catalysed by methionyl-tRNA synthetase: metG (DM39_2522).
  Selenite => Hydrogen selenide. Hydrogen selenide + 3 NADP+ + 3 H2O <=> Selenite + 3 NADPH + 5 H+ (R03596, EC 1.8.1.9). Catalysed by thioredoxin reductase (NADPH): trxB (DM39_800).
  Methylselenic acid => Methaneselenol. 2 NADPH + 2 H+ + Methylselenic acid <=> 2 NADP+ + 2 H2O + Methaneselenol (R09372, EC 1.8.1.9). Catalysed by thioredoxin reductase (NADPH): trxB.
